Cardiolipin Biosynthesis CL(16:0/20:5(5Z,8Z,11Z,14Z,17Z)/18:0/22:6(4Z,7Z,10Z,13Z,16Z,19Z)) (SMP0207602)

Organism: Homo sapiens
Category: Metabolite Pathway / Metabolic

Summary:
Cardiolipin (CL) is an important component of the inner mitochondrial membrane where it constitutes about 20% of the total lipid composition. It is essential for the optimal function of numerous enzymes that are involved in mitochondrial energy metabolism (Wikipedia). Cardiolipin biosynthesis occurs mainly in the mitochondria, but there also exists an alternative synthesis route for CDP-diacylglycerol that takes place in the endoplasmic reticulum. This second route may supplement this pathway. All membrane-localized enzymes are coloured dark green in the image. First, dihydroxyacetone phosphate (or glycerone phosphate) from glycolysis is used by the cytosolic enzyme glycerol-3-phosphate dehydrogenase [NAD(+)] to synthesize sn-glycerol 3-phosphate. Second, the mitochondrial outer membrane enzyme glycerol-3-phosphate acyltransferase esterifies an acyl-group to the sn-1 position of sn-glycerol 3-phosphate to form 1-acyl-sn-glycerol 3-phosphate (lysophosphatidic acid or LPA). Third, the enzyme 1-acyl-sn-glycerol-3-phosphate acyltransferase converts LPA into phosphatidic acid (PA or 1,2-diacyl-sn-glycerol 3-phosphate) by esterifying an acyl-group to the sn-2 position of the glycerol backbone. PA is then transferred to the inner mitochondrial membrane to continue cardiolipin synthesis. Fourth, magnesium-dependent phosphatidate cytidylyltransferase catalyzes the conversion of PA into CDP-diacylglycerol. Fifth, CDP-diacylglycerol--glycerol-3-phosphate 3-phosphatidyltransferase synthesizes phosphatidylglycerophosphate (PGP). Sixth, phosphatidylglycerophosphatase and protein-tyrosine phosphatase dephosphorylates PGP to form phosphatidylglycerol (PG). Last, cardiolipin synthase catalyzes the synthesis of cardiolipin by transferring a phosphatidyl group from a second CDP-diacylglycerol to PG. It requires a divalent metal cation cofactor.

Reactions among these elements:
1. Dihydroxyacetone phosphate + NADH => Glycerol 3-phosphate + NAD; catalyst: Glycerol-3-phosphate dehydrogenase [NAD(+)], cytoplasmic (GPD1)
2. CDP-DG(16:0/20:5(5Z,8Z,11Z,14Z,17Z)) + Glycerol 3-phosphate => PGP(16:0/20:5(5Z,8Z,11Z,14Z,17Z)) + Cytidine monophosphate; catalyst: CDP-diacylglycerol--glycerol-3-phosphate 3-phosphatidyltransferase, mitochondrial
3. LysoPA(16:0/0:0) + Eicosapentaenoyl-CoA => Coenzyme A + PA(16:0/20:5(5Z,8Z,11Z,14Z,17Z)); catalyst: 1-Acyl-sn-glycerol-3-phosphate acyltransferase epsilon

Proteins:
Glycerol-3-phosphate dehydrogenase [NAD(+)], cytoplasmic (GPD1, P21695); 1-Acyl-sn-glycerol-3-phosphate acyltransferase epsilon (AGPAT5, Q9NUQ2); Phosphatidate cytidylyltransferase 2 (CDS2, O95674); CDP-diacylglycerol--glycerol-3-phosphate 3-phosphatidyltransferase, mitochondrial (PGS1, Q32NB8); Phosphatidylglycerophosphatase and protein-tyrosine phosphatase 1 (PTPMT1, Q8WUK0); Cardiolipin synthase (CRLS1, Q9UJA2); Glycerol-3-phosphate acyltransferase

Genes in the diagram:
GPAM

Metabolites:
CDP-DG(16:0/20:5(5Z,8Z,11Z,14Z,17Z)); CDP-DG(18:0/22:6(4Z,7Z,10Z,13Z,16Z,19Z)); Coenzyme A; Cytidine monophosphate; Cytidine triphosphate; Dihydroxyacetone phosphate; Eicosapentaenoyl-CoA; Glycerol 3-phosphate; Hydrogen Ion; LysoPA(16:0/0:0); NAD; NADH; PA(16:0/20:5(5Z,8Z,11Z,14Z,17Z)); PG(16:0/16:0); PGP(16:0/20:5(5Z,8Z,11Z,14Z,17Z)); Phosphate; Pyrophosphate; Water

References:
PMID 16678169, PMID 21173190, PMID 22409430, PMID 16460752, PMID 24549054, PMID 7772607, PMID 14702039, PMID 17974005